B2M06 (sirno/niche_expansion_data): Transport, Inner Membrane
Organism: an organism or community that the file does not name
104 reactions and 43 genes.
The model file names no subsystems; reactions are grouped by the subsystem or pathway that their identifiers have in BiGG, VMH, KEGG or MetaCyc, so a group may be only a fragment of its pathway.

1. 2-Acyl-sn-glycero-3-phosphatidate (n-C12:0) transporter via facilitated diffusion (periplasm)
   2-dodecanoyl-sn-glycerol 3-phosphate [periplasm] => 2-dodecanoyl-sn-glycerol 3-phosphate [cytosol]

2. 2-Acyl-sn-glycero-3-phosphoglycerol (n-C14:1) transporter via facilitated diffusion (periplasm)
   2-Acyl-sn-glycero-3-phosphoglycerol (n-C14:1) [periplasm] => 2-Acyl-sn-glycero-3-phosphoglycerol (n-C14:1) [cytosol]

3. 3OXOADPt LPAREN pp RPAREN
   H+ [periplasm] + 3-Oxoadipate [periplasm] <=> H+ [cytosol] + 3-Oxoadipate [cytosol]

4. Adenine transport via proton symport (reversible) (periplasm)
   Adenine [periplasm] + H+ [periplasm] <=> Adenine [cytosol] + H+ [cytosol]
   Genes: SEED_fig_6666666_289159_peg_3242

5. D-alanyl-D-alanine (DalaDala) transport via ABC system (periplasm)
   ATP [cytosol] + H2O [cytosol] + D-Alanyl-D-alanine [periplasm] => ADP [cytosol] + D-Alanyl-D-alanine [cytosol] + H+ [cytosol] + Phosphate [cytosol]
   Genes: SEED_fig_6666666_289159_peg_2242

6. L-arabinose transport via proton antiport (periplasm)
   L-Arabinose [cytosol] + H+ [periplasm] => H+ [cytosol] + L-Arabinose [periplasm]
   Genes: SEED_fig_6666666_289159_peg_493

7. Arsenite transporter via sodium antiport (periplasm)
   Arsenite [cytosol] + Sodium [periplasm] => Sodium [cytosol] + Arsenite [periplasm]
   Genes: SEED_fig_6666666_289159_peg_2693

8. L-aspartate transport via ABC system (periplasm), EC 3.6.3.21
   ATP [cytosol] + H2O [cytosol] + L-Aspartate [periplasm] => ADP [cytosol] + L-Aspartate [cytosol] + H+ [cytosol] + Phosphate [cytosol]
   Genes: SEED_fig_6666666_289159_peg_1226

9. L-aspartate transport in via proton symport (periplasm)
   L-Aspartate [periplasm] + H+ [periplasm] => L-Aspartate [cytosol] + H+ [cytosol]
   Genes: SEED_fig_6666666_289159_peg_3308

10. Bicarbonate transport via ABC system (periplasm)
   ATP [cytosol] + H2O [cytosol] + Bicarbonate [periplasm] => ADP [cytosol] + H+ [cytosol] + Bicarbonate [cytosol] + Phosphate [cytosol]
   Genes: SEED_fig_6666666_289159_peg_2656 and SEED_fig_6666666_289159_peg_2658

11. Butyrate transport via sodium symport (periplasm)
   Butyrate (n-C4:0) [periplasm] + Sodium [periplasm] => Butyrate (n-C4:0) [cytosol] + Sodium [cytosol]

12. Cadmium (Cd+2) transport out via proton antiport (periplasm)
   Cadmium [cytosol] + H+ [periplasm] + Potassium [periplasm] => H+ [cytosol] + Potassium [cytosol] + Cadmium [periplasm]
   Genes: (SEED_fig_6666666_289159_peg_2181 and SEED_fig_6666666_289159_peg_2186) or (SEED_fig_6666666_289159_peg_2220 and SEED_fig_6666666_289159_peg_388)

13. Choline transport via ABC system (periplasm)
   ATP [cytosol] + H2O [cytosol] + Choline [periplasm] => ADP [cytosol] + Choline [cytosol] + H+ [cytosol] + Phosphate [cytosol]
   Genes: SEED_fig_6666666_289159_peg_3262

14. CO2 transporter via diffusion (periplasm)
   CO2 [periplasm] <=> CO2 [cytosol]
   Genes: none (spontaneous)

15. Cobalt transport out via proton antiporter (periplasm)
   Co2+ [cytosol] + H+ [periplasm] + Potassium [periplasm] => H+ [cytosol] + Potassium [cytosol] + Co2+ [periplasm]
   Genes: (SEED_fig_6666666_289159_peg_2181 and SEED_fig_6666666_289159_peg_2186) or (SEED_fig_6666666_289159_peg_2220 and SEED_fig_6666666_289159_peg_388)

16. P-cresol transport out via proton antiport (periplasm)
   P-Cresol [cytosol] + H+ [periplasm] => H+ [cytosol] + P-Cresol [periplasm]

17. Chromate transport via ABC system (periplasm)
   ATP [cytosol] + H2O [cytosol] + Chromate [periplasm] => ADP [cytosol] + H+ [cytosol] + Phosphate [cytosol] + Chromate [cytosol]
   Genes: SEED_fig_6666666_289159_peg_1406

18. D-alanine transport in via proton symport (periplasm)
   D-Alanine [periplasm] + H+ [periplasm] => D-Alanine [cytosol] + H+ [cytosol]

19. Deoxy D ribose transport via proton symport periplasm
   H+ [periplasm] + Deoxyribose [periplasm] <=> H+ [cytosol] + Deoxyribose [cytosol]
   Genes: SEED_fig_6666666_289159_peg_958

20. Ethanol reversible transport via diffusion (periplasm)
   Ethanol [periplasm] <=> Ethanol [cytosol]
   Genes: none (spontaneous)

21. Fatty-acid--CoA ligase (isovalerate transport via vectoral Co-A coupling)
   ATP [cytosol] + CoA [cytosol] + H+ [periplasm] + 3-Methylbutanoic acid [periplasm] => AMP [cytosol] + H+ [cytosol] + Diphosphate [cytosol] + Isovaleryl-CoA [cytosol]

22. Iron(II) transport out via antiport (periplasm)
   Fe2+ [cytosol] + H+ [periplasm] + Potassium [periplasm] => H+ [cytosol] + Potassium [cytosol] + Fe2+ [periplasm]
   Genes: (SEED_fig_6666666_289159_peg_2181 and SEED_fig_6666666_289159_peg_2186) or (SEED_fig_6666666_289159_peg_2220 and SEED_fig_6666666_289159_peg_388)

23. L-fucose transport via proton symport (periplasm)
   L-Fucose [periplasm] + H+ [periplasm] <=> L-Fucose [cytosol] + H+ [cytosol]
   Genes: SEED_fig_6666666_289159_peg_958

24. Sn-glycerol-3-phosphoethanolamine transport via ABC system (periplasm)
   ATP [cytosol] + H2O [cytosol] + Sn-Glycero-3-phosphoethanolamine [periplasm] => ADP [cytosol] + Sn-Glycero-3-phosphoethanolamine [cytosol] + H+ [cytosol] + Phosphate [cytosol]

25. D-galactose transport via ABC system (periplasm), EC 3.6.3.17
   ATP [cytosol] + H2O [cytosol] + D-Galactose [periplasm] => ADP [cytosol] + D-Galactose [cytosol] + H+ [cytosol] + Phosphate [cytosol]
   Genes: SEED_fig_6666666_289159_peg_202

26. D-galacturonate transport via proton symport, reversible (periplasm)
   D-Galacturonate [periplasm] + H+ [periplasm] <=> D-Galacturonate [cytosol] + H+ [cytosol]
   Genes: SEED_fig_6666666_289159_peg_44

27. D-glucose transport via ABC system (periplasm), EC 3.6.3.17
   ATP [cytosol] + H2O [cytosol] + D-Glucose [periplasm] => ADP [cytosol] + D-Glucose [cytosol] + H+ [cytosol] + Phosphate [cytosol]
   Genes: SEED_fig_6666666_289159_peg_202

28. D-glucuronate transport via proton symport, reversible (periplasm)
   D-Glucuronate [periplasm] + H+ [periplasm] <=> D-Glucuronate [cytosol] + H+ [cytosol]
   Genes: SEED_fig_6666666_289159_peg_44

29. L-glutamine transport via ABC system (periplasm), EC 3.6.3.21
   ATP [cytosol] + H2O [cytosol] + L-Glutamine [periplasm] => ADP [cytosol] + L-Glutamine [cytosol] + H+ [cytosol] + Phosphate [cytosol]
   Genes: SEED_fig_6666666_289159_peg_1226

30. L-glutamate transport via ABC system (periplasm), EC 3.6.3.21
   ATP [cytosol] + H2O [cytosol] + L-Glutamate [periplasm] => ADP [cytosol] + L-Glutamate [cytosol] + H+ [cytosol] + Phosphate [cytosol]
   Genes: SEED_fig_6666666_289159_peg_1226

31. L-glutamate transport via proton symport, reversible (periplasm)
   L-Glutamate [periplasm] + H+ [periplasm] <=> L-Glutamate [cytosol] + H+ [cytosol]
   Genes: SEED_fig_6666666_289159_peg_3308

32. Glycerol-3-phosphate : phosphate antiporter (periplasm)
   Phosphate [cytosol] + Glycerol 3-phosphate [periplasm] => Glycerol 3-phosphate [cytosol] + Phosphate [periplasm]

33. Glycerol transport via channel (periplasm)
   Glycerol [cytosol] <=> Glycerol [periplasm]
   Genes: none (spontaneous)

34. H2O transport via diffusion (periplasm)
   H2O [periplasm] <=> H2O [cytosol]
   Genes: none (spontaneous)

35. L-histidine transport via ABC system (periplasm), EC 3.6.3.21
   ATP [cytosol] + H2O [cytosol] + L-Histidine [periplasm] => ADP [cytosol] + H+ [cytosol] + L-Histidine [cytosol] + Phosphate [cytosol]
   Genes: SEED_fig_6666666_289159_peg_1406

36. Hypoxanthine transport (periplasm)
   Hypoxanthine [periplasm] <=> Hypoxanthine [cytosol]

37. L-isoleucine transport via ABC system (periplasm)
   ATP [cytosol] + H2O [cytosol] + L-Isoleucine [periplasm] => ADP [cytosol] + H+ [cytosol] + L-Isoleucine [cytosol] + Phosphate [cytosol]
   Genes: SEED_fig_6666666_289159_peg_3071

38. Na+/myo-inositol symporter (periplasm)
   Myo-Inositol [periplasm] + Sodium [periplasm] => Myo-Inositol [cytosol] + Sodium [cytosol]
   Genes: SEED_fig_6666666_289159_peg_1151 or SEED_fig_6666666_289159_peg_2336

39. KDO(2)-lipid IV A transport via ABC system (periplasm)
   ATP [cytosol] + H2O [cytosol] + KDO(2)-lipid IV(A) [cytosol] => ADP [cytosol] + H+ [cytosol] + Phosphate [cytosol] + KDO(2)-lipid IV(A) [periplasm]
   Genes: SEED_fig_6666666_289159_peg_2349 or SEED_fig_6666666_289159_peg_2868

40. L-alanyl-D-glutamate transport in via proton symport (periplasm)
   L-alanine-D-glutamate [periplasm] + H+ [periplasm] => L-alanine-D-glutamate [cytosol] + H+ [cytosol]
   Genes: SEED_fig_6666666_289159_peg_2283

41. L-alanyl-L-glutamate transport in via proton symport (periplasm)
   L-alanine-L-glutamate [periplasm] + H+ [periplasm] => L-alanine-L-glutamate [cytosol] + H+ [cytosol]
   Genes: SEED_fig_6666666_289159_peg_2283

42. Lactose transport via proton aniport (periplasm)
   Lactose [cytosol] + H+ [periplasm] => H+ [cytosol] + Lactose [periplasm]
   Genes: SEED_fig_6666666_289159_peg_493

43. L-leucine transport via ABC system (periplasm)
   ATP [cytosol] + H2O [cytosol] + L-Leucine [periplasm] => ADP [cytosol] + H+ [cytosol] + L-Leucine [cytosol] + Phosphate [cytosol]
   Genes: SEED_fig_6666666_289159_peg_3071

44. Methanol reversible transport via diffusion (periplasm)
   Methanol [periplasm] <=> Methanol [cytosol]
   Genes: none (spontaneous)

45. Methanesulfonate transport via ABC system (periplasm)
   ATP [cytosol] + H2O [cytosol] + Methanesulfonate [periplasm] => ADP [cytosol] + H+ [cytosol] + Methanesulfonate [cytosol] + Phosphate [cytosol]
   Genes: SEED_fig_6666666_289159_peg_2242

46. Nickel transport out via antiport (periplasm)
   Nickel [cytosol] + H+ [periplasm] + Potassium [periplasm] => H+ [cytosol] + Potassium [cytosol] + Nickel [periplasm]
   Genes: (SEED_fig_6666666_289159_peg_2181 and SEED_fig_6666666_289159_peg_2186) or (SEED_fig_6666666_289159_peg_2220 and SEED_fig_6666666_289159_peg_388)

47. NMN permease (periplasm)
   NMN [periplasm] => NMN [cytosol]
   Genes: SEED_fig_6666666_289159_peg_2420

48. Nitrate transport via ABC system (periplasm), EC 3.6.3.26
   ATP [cytosol] + H2O [cytosol] + Nitrate [periplasm] => ADP [cytosol] + H+ [cytosol] + Nitrate [cytosol] + Phosphate [cytosol]
   Genes: SEED_fig_6666666_289159_peg_2656

49. Ornithine transport via ABC system (periplasm), EC 3.6.3.21
   ATP [cytosol] + H2O [cytosol] + Ornithine [periplasm] => ADP [cytosol] + H+ [cytosol] + Ornithine [cytosol] + Phosphate [cytosol]
   Genes: SEED_fig_6666666_289159_peg_1406

50. Oxalate:Formate antiporter (periplasm)
   Formate [cytosol] + Oxalate [periplasm] <=> Oxalate [cytosol] + Formate [periplasm]

51. Phosphatidate transport via ABC system (n-C12:0, periplasm)
   ATP [cytosol] + H2O [cytosol] + 1,2-didodecanoyl-sn-glycerol 3-phosphate [cytosol] => ADP [cytosol] + H+ [cytosol] + Phosphate [cytosol] + 1,2-didodecanoyl-sn-glycerol 3-phosphate [periplasm]
   Genes: SEED_fig_6666666_289159_peg_2349 or SEED_fig_6666666_289159_peg_2868

52. Phosphatidate transport via ABC system (n-C14:0, periplasm)
   ATP [cytosol] + H2O [cytosol] + 1,2-ditetradecanoyl-sn-glycerol 3-phosphate [cytosol] => ADP [cytosol] + H+ [cytosol] + Phosphate [cytosol] + 1,2-ditetradecanoyl-sn-glycerol 3-phosphate [periplasm]
   Genes: SEED_fig_6666666_289159_peg_2349 or SEED_fig_6666666_289159_peg_2868

53. Phosphatidate transport via ABC system (n-C14:1, periplasm)
   ATP [cytosol] + H2O [cytosol] + 1,2-ditetradec-7-enoyl-sn-glycerol 3-phosphate [cytosol] => ADP [cytosol] + H+ [cytosol] + Phosphate [cytosol] + 1,2-ditetradec-7-enoyl-sn-glycerol 3-phosphate [periplasm]
   Genes: SEED_fig_6666666_289159_peg_2349 or SEED_fig_6666666_289159_peg_2868

54. Phosphatidate transport via ABC system (n-C16:0, periplasm)
   ATP [cytosol] + H2O [cytosol] + 1,2-dihexadecanoyl-sn-glycerol 3-phosphate [cytosol] => ADP [cytosol] + H+ [cytosol] + Phosphate [cytosol] + 1,2-dihexadecanoyl-sn-glycerol 3-phosphate [periplasm]
   Genes: SEED_fig_6666666_289159_peg_2349 or SEED_fig_6666666_289159_peg_2868

55. Phosphatidate transport via ABC system (n-C16:1, periplasm)
   ATP [cytosol] + H2O [cytosol] + 1,2-dihexadec-9-enoyl-sn-glycerol 3-phosphate [cytosol] => ADP [cytosol] + H+ [cytosol] + Phosphate [cytosol] + 1,2-dihexadec-9-enoyl-sn-glycerol 3-phosphate [periplasm]
   Genes: SEED_fig_6666666_289159_peg_2349 or SEED_fig_6666666_289159_peg_2868

56. Phosphatidate transport via ABC system (n-C18:0, periplasm)
   ATP [cytosol] + H2O [cytosol] + 1,2-dioctadecanoyl-sn-glycerol 3-phosphate [cytosol] => ADP [cytosol] + H+ [cytosol] + Phosphate [cytosol] + 1,2-dioctadecanoyl-sn-glycerol 3-phosphate [periplasm]
   Genes: SEED_fig_6666666_289159_peg_2349 or SEED_fig_6666666_289159_peg_2868

57. Phosphatidate transport via ABC system (n-C18:1, periplasm)
   ATP [cytosol] + H2O [cytosol] + 1,2-dioctadec-11-enoyl-sn-glycerol 3-phosphate [cytosol] => ADP [cytosol] + H+ [cytosol] + Phosphate [cytosol] + 1,2-dioctadec-11-enoyl-sn-glycerol 3-phosphate [periplasm]
   Genes: SEED_fig_6666666_289159_peg_2349 or SEED_fig_6666666_289159_peg_2868

58. Phosphatidylethanolamine transport via ABC system (n-C12:0, periplasm)
   ATP [cytosol] + H2O [cytosol] + Phosphatidylethanolamine (didodecanoyl, n-C12:0) [cytosol] => ADP [cytosol] + H+ [cytosol] + Phosphate [cytosol] + Phosphatidylethanolamine (didodecanoyl, n-C12:0) [periplasm]
   Genes: SEED_fig_6666666_289159_peg_2349 or SEED_fig_6666666_289159_peg_2868

59. Phosphatidylethanolamine transport via ABC system (n-C14:0, periplasm)
   ATP [cytosol] + H2O [cytosol] + Phosphatidylethanolamine (ditetradecanoyl, n-C14:0) [cytosol] => ADP [cytosol] + H+ [cytosol] + Phosphate [cytosol] + Phosphatidylethanolamine (ditetradecanoyl, n-C14:0) [periplasm]
   Genes: SEED_fig_6666666_289159_peg_2349 or SEED_fig_6666666_289159_peg_2868

60. Phosphatidylethanolamine transport via ABC system (n-C14:1, periplasm)
   ATP [cytosol] + H2O [cytosol] + Phosphatidylethanolamine (ditetradec-7-enoyl, n-C14:1) [cytosol] => ADP [cytosol] + H+ [cytosol] + Phosphate [cytosol] + Phosphatidylethanolamine (ditetradec-7-enoyl, n-C14:1) [periplasm]
   Genes: SEED_fig_6666666_289159_peg_2349 or SEED_fig_6666666_289159_peg_2868

61. Phosphatidylethanolamine transport via ABC system (n-C16:0, periplasm)
   ATP [cytosol] + H2O [cytosol] + Phosphatidylethanolamine (dihexadecanoyl, n-C16:0) [cytosol] => ADP [cytosol] + H+ [cytosol] + Phosphate [cytosol] + Phosphatidylethanolamine (dihexadecanoyl, n-C16:0) [periplasm]
   Genes: SEED_fig_6666666_289159_peg_2349 or SEED_fig_6666666_289159_peg_2868

62. Phosphatidylethanolamine transport via ABC system (n-C16:1, periplasm)
   ATP [cytosol] + H2O [cytosol] + Phosphatidylethanolamine (dihexadec-9enoyl, n-C16:1) [cytosol] => ADP [cytosol] + H+ [cytosol] + Phosphate [cytosol] + Phosphatidylethanolamine (dihexadec-9enoyl, n-C16:1) [periplasm]
   Genes: SEED_fig_6666666_289159_peg_2349 or SEED_fig_6666666_289159_peg_2868

63. Phosphatidylethanolamine transport via ABC system (n-C18:0, periplasm)
   ATP [cytosol] + H2O [cytosol] + Phosphatidylethanolamine (dioctadecanoyl, n-C18:0) [cytosol] => ADP [cytosol] + H+ [cytosol] + Phosphate [cytosol] + Phosphatidylethanolamine (dioctadecanoyl, n-C18:0) [periplasm]
   Genes: SEED_fig_6666666_289159_peg_2349 or SEED_fig_6666666_289159_peg_2868

64. Phosphatidylethanolamine transport via ABC system (n-C18:1, periplasm)
   ATP [cytosol] + H2O [cytosol] + Phosphatidylethanolamine (dioctadec-11-enoyl, n-C18:1) [cytosol] => ADP [cytosol] + H+ [cytosol] + Phosphate [cytosol] + Phosphatidylethanolamine (dioctadec-11-enoyl, n-C18:1) [periplasm]
   Genes: SEED_fig_6666666_289159_peg_2349 or SEED_fig_6666666_289159_peg_2868

65. Phosphatidylglycerol transport via ABC system (n-C12:0, periplasm)
   ATP [cytosol] + H2O [cytosol] + Phosphatidylglycerol (didodecanoyl, n-C12:0) [cytosol] => ADP [cytosol] + H+ [cytosol] + Phosphate [cytosol] + Phosphatidylglycerol (didodecanoyl, n-C12:0) [periplasm]
   Genes: SEED_fig_6666666_289159_peg_2349 or SEED_fig_6666666_289159_peg_2868

66. Phosphatidylglycerol transport via ABC system (n-C14:0, periplasm)
   ATP [cytosol] + H2O [cytosol] + Phosphatidylglycerol (ditetradecanoyl, n-C14:0) [cytosol] => ADP [cytosol] + H+ [cytosol] + Phosphate [cytosol] + Phosphatidylglycerol (ditetradecanoyl, n-C14:0) [periplasm]
   Genes: SEED_fig_6666666_289159_peg_2349 or SEED_fig_6666666_289159_peg_2868

67. Phosphatidylglycerol transport via ABC system (n-C14:1, periplasm)
   ATP [cytosol] + H2O [cytosol] + Phosphatidylglycerol (ditetradec-7-enoyl, n-C14:1) [cytosol] => ADP [cytosol] + H+ [cytosol] + Phosphate [cytosol] + Phosphatidylglycerol (ditetradec-7-enoyl, n-C14:1) [periplasm]
   Genes: SEED_fig_6666666_289159_peg_2349 or SEED_fig_6666666_289159_peg_2868

68. Phosphatidylglycerol transport via ABC system (n-C16:0, periplasm)
   ATP [cytosol] + H2O [cytosol] + Phosphatidylglycerol (dihexadecanoyl, n-C16:0) [cytosol] => ADP [cytosol] + H+ [cytosol] + Phosphate [cytosol] + Phosphatidylglycerol (dihexadecanoyl, n-C16:0) [periplasm]
   Genes: SEED_fig_6666666_289159_peg_2349 or SEED_fig_6666666_289159_peg_2868

69. Phosphatidylglycerol transport via ABC system (n-C16:1, periplasm)
   ATP [cytosol] + H2O [cytosol] + Phosphatidylglycerol (dihexadec-9-enoyl, n-C16:1) [cytosol] => ADP [cytosol] + H+ [cytosol] + Phosphate [cytosol] + Phosphatidylglycerol (dihexadec-9-enoyl, n-C16:1) [periplasm]
   Genes: SEED_fig_6666666_289159_peg_2349 or SEED_fig_6666666_289159_peg_2868

70. Phosphatidylglycerol transport via ABC system (n-C18:0, periplasm)
   ATP [cytosol] + H2O [cytosol] + Phosphatidylglycerol (dioctadecanoyl, n-C18:0) [cytosol] => ADP [cytosol] + H+ [cytosol] + Phosphate [cytosol] + Phosphatidylglycerol (dioctadecanoyl, n-C18:0) [periplasm]
   Genes: SEED_fig_6666666_289159_peg_2349 or SEED_fig_6666666_289159_peg_2868

71. Phosphatidylglycerol transport via ABC system (n-C18:1, periplasm)
   ATP [cytosol] + H2O [cytosol] + Phosphatidylglycerol (dioctadec-11-enoyl, n-C18:1) [cytosol] => ADP [cytosol] + H+ [cytosol] + Phosphate [cytosol] + Phosphatidylglycerol (dioctadec-11-enoyl, n-C18:1) [periplasm]
   Genes: SEED_fig_6666666_289159_peg_2349 or SEED_fig_6666666_289159_peg_2868

72. Phosphatidylglycerophosphate transport via ABC system (n-C12:0, periplasm)
   ATP [cytosol] + H2O [cytosol] + Phosphatidylglycerophosphate (didodecanoyl, n-C12:0) [cytosol] => ADP [cytosol] + H+ [cytosol] + Phosphate [cytosol] + Phosphatidylglycerophosphate (didodecanoyl, n-C12:0) [periplasm]
   Genes: SEED_fig_6666666_289159_peg_2349 or SEED_fig_6666666_289159_peg_2868

73. Phosphatidylglycerophosphate transport via ABC system (n-C14:0, periplasm)
   ATP [cytosol] + H2O [cytosol] + Phosphatidylglycerophosphate (ditetradecanoyl, n-C14:0) [cytosol] => ADP [cytosol] + H+ [cytosol] + Phosphate [cytosol] + Phosphatidylglycerophosphate (ditetradecanoyl, n-C14:0) [periplasm]
   Genes: SEED_fig_6666666_289159_peg_2349 or SEED_fig_6666666_289159_peg_2868

74. Phosphatidylglycerophosphate transport via ABC system (n-C14:1, periplasm)
   ATP [cytosol] + H2O [cytosol] + Phosphatidylglycerophosphate (ditetradec-7-enoyl, n-C14:1) [cytosol] => ADP [cytosol] + H+ [cytosol] + Phosphate [cytosol] + Phosphatidylglycerophosphate (ditetradec-7-enoyl, n-C14:1) [periplasm]
   Genes: SEED_fig_6666666_289159_peg_2349 or SEED_fig_6666666_289159_peg_2868

75. Phosphatidylglycerophosphate transport via ABC system (n-C16:0, periplasm)
   ATP [cytosol] + H2O [cytosol] + Phosphatidylglycerophosphate (dihexadecanoyl, n-C16:0) [cytosol] => ADP [cytosol] + H+ [cytosol] + Phosphate [cytosol] + Phosphatidylglycerophosphate (dihexadecanoyl, n-C16:0) [periplasm]
   Genes: SEED_fig_6666666_289159_peg_2349 or SEED_fig_6666666_289159_peg_2868

76. Phosphatidylglycerophosphate transport via ABC system (n-C16:1, periplasm)
   ATP [cytosol] + H2O [cytosol] + Phosphatidylglycerophosphate (dihexadec-9-enoyl, n-C16:1) [cytosol] => ADP [cytosol] + H+ [cytosol] + Phosphate [cytosol] + Phosphatidylglycerophosphate (dihexadec-9-enoyl, n-C16:1) [periplasm]
   Genes: SEED_fig_6666666_289159_peg_2349 or SEED_fig_6666666_289159_peg_2868

77. Phosphatidylglycerophosphate transport via ABC system (n-C18:0, periplasm)
   ATP [cytosol] + H2O [cytosol] + Phosphatidylglycerophosphate (dioctadecanoyl, n-C18:0) [cytosol] => ADP [cytosol] + H+ [cytosol] + Phosphate [cytosol] + Phosphatidylglycerophosphate (dioctadecanoyl, n-C18:0) [periplasm]
   Genes: SEED_fig_6666666_289159_peg_2349 or SEED_fig_6666666_289159_peg_2868

78. Phosphatidylglycerophosphate transport via ABC system (n-C18:1, periplasm)
   ATP [cytosol] + H2O [cytosol] + Phosphatidylglycerophosphate (dioctadec-11-enoyl, n-C18:1) [cytosol] => ADP [cytosol] + H+ [cytosol] + Phosphate [cytosol] + Phosphatidylglycerophosphate (dioctadec-11-enoyl, n-C18:1) [periplasm]
   Genes: SEED_fig_6666666_289159_peg_2349 or SEED_fig_6666666_289159_peg_2868

79. Protoheme transport via ABC system (periplasm), EC 3.6.3.41
   ATP [cytosol] + H2O [cytosol] + Protoheme [cytosol] => ADP [cytosol] + H+ [cytosol] + Phosphate [cytosol] + Protoheme [periplasm]
   Genes: SEED_fig_6666666_289159_peg_1210 and SEED_fig_6666666_289159_peg_178

80. Na+/Propionate symporter (periplasm)
   Sodium [periplasm] + Propionate (n-C3:0) [periplasm] => Sodium [cytosol] + Propionate (n-C3:0) [cytosol]

81. L-proline transport via ABC system (periplasm)
   ATP [cytosol] + H2O [cytosol] + L-Proline [periplasm] => ADP [cytosol] + H+ [cytosol] + Phosphate [cytosol] + L-Proline [cytosol]
   Genes: SEED_fig_6666666_289159_peg_3262

82. L-proline reversible transport via proton symport (periplasm)
   H+ [periplasm] + L-Proline [periplasm] <=> H+ [cytosol] + L-Proline [cytosol]

83. L-Prolinylglycine (Pro-Gly) transport via ABC system (periplasm)
   ATP [cytosol] + H2O [cytosol] + L-Prolinylglycine [periplasm] => ADP [cytosol] + H+ [cytosol] + Phosphate [cytosol] + L-Prolinylglycine [cytosol]

84. Putrescine transport via ABC system (periplasm), EC 3.6.3.31
   ATP [cytosol] + H2O [cytosol] + Putrescine [periplasm] => ADP [cytosol] + H+ [cytosol] + Phosphate [cytosol] + Putrescine [cytosol]
   Genes: SEED_fig_6666666_289159_peg_2625 or (SEED_fig_6666666_289159_peg_2625 and SEED_fig_6666666_289159_peg_267)

85. D-ribose transport via ABC system (periplasm), EC 3.6.3.17
   ATP [cytosol] + H2O [cytosol] + D-Ribose [periplasm] => ADP [cytosol] + H+ [cytosol] + Phosphate [cytosol] + D-Ribose [cytosol]
   Genes: SEED_fig_6666666_289159_peg_202 or SEED_fig_6666666_289159_peg_2242 or SEED_fig_6666666_289159_peg_3328 or (SEED_fig_6666666_289159_peg_201 and SEED_fig_6666666_289159_peg_3328) or (SEED_fig_6666666_289159_peg_202 and SEED_fig_6666666_289159_peg_203)

86. Salmochelin S4 transport via ABC system periplasm
   ATP [cytosol] + H2O [cytosol] + Salmochelin-S4 [cytosol] => ADP [cytosol] + H+ [cytosol] + Phosphate [cytosol] + Salmochelin-S4 [periplasm]
   Genes: SEED_fig_6666666_289159_peg_2390

87. Sulfite transport via ABC system (periplasm)
   ATP [cytosol] + H2O [cytosol] + Sulfite [periplasm] => ADP [cytosol] + H+ [cytosol] + Phosphate [cytosol] + Sulfite [cytosol]
   Genes: SEED_fig_6666666_289159_peg_1406

88. Spermidine transport out via proton antiport (periplasm)
   Spermidine [cytosol] + H+ [periplasm] => H+ [cytosol] + Spermidine [periplasm]
   Genes: SEED_fig_6666666_289159_peg_429

89. Taurine transport via ABC system (periplasm), EC 3.6.3.36
   ATP [cytosol] + H2O [cytosol] + Taurine [periplasm] => ADP [cytosol] + H+ [cytosol] + Phosphate [cytosol] + Taurine [cytosol]
   Genes: SEED_fig_6666666_289159_peg_1920 or SEED_fig_6666666_289159_peg_3262 or (SEED_fig_6666666_289159_peg_1920 and SEED_fig_6666666_289159_peg_3262)

90. L-threonine transport via ABC system (periplasm)
   ATP [cytosol] + H2O [cytosol] + L-Threonine [periplasm] => ADP [cytosol] + H+ [cytosol] + Phosphate [cytosol] + L-Threonine [cytosol]
   Genes: SEED_fig_6666666_289159_peg_3071

91. L-valine transport via ABC system (periplasm)
   ATP [cytosol] + H2O [cytosol] + L-Valine [periplasm] => ADP [cytosol] + H+ [cytosol] + Phosphate [cytosol] + L-Valine [cytosol]
   Genes: SEED_fig_6666666_289159_peg_3071

92. Zinc transport out via antiport (periplasm)
   Zinc [cytosol] + H+ [periplasm] + Potassium [periplasm] => H+ [cytosol] + Potassium [cytosol] + Zinc [periplasm]
   Genes: (SEED_fig_6666666_289159_peg_2181 and SEED_fig_6666666_289159_peg_2186) or (SEED_fig_6666666_289159_peg_2220 and SEED_fig_6666666_289159_peg_388)

93. Arsenate reversible transport via symport (periplasm)
   H+ [periplasm] + Arsenate [periplasm] <=> Arsenate [cytosol] + H+ [cytosol]

94. Arsenate transporter via sodium antiport (periplasm)
   Arsenate [cytosol] + Sodium [periplasm] => Sodium [cytosol] + Arsenate [periplasm]
   Genes: SEED_fig_6666666_289159_peg_2693

95. L-cysteine uptake via ABC system (periplasm), EC 3.6.3.21
   ATP [cytosol] + H2O [cytosol] + L-Cysteine [periplasm] => ADP [cytosol] + L-Cysteine [cytosol] + H+ [cytosol] + Phosphate [cytosol]

96. L-cysteine export via facilitated transport
   L-Cysteine [cytosol] => L-Cysteine [periplasm]
   Genes: SEED_fig_6666666_289159_peg_3193

97. D-arabinose transport via ABC system (periplasm)
   ATP [cytosol] + H2O [cytosol] + D Arabinose [periplasm] => ADP [cytosol] + H+ [cytosol] + Phosphate [cytosol] + D Arabinose [cytosol]
   Genes: SEED_fig_6666666_289159_peg_415

98. D-arabinose transport via proton antiport (periplasm)
   H+ [periplasm] + D Arabinose [cytosol] => H+ [cytosol] + D Arabinose [periplasm]
   Genes: SEED_fig_6666666_289159_peg_268 or SEED_fig_6666666_289159_peg_493

99. Indole transport via proton symport, irreversible (periplasm)
   H+ [cytosol] + Indole [cytosol] => H+ [periplasm] + Indole [periplasm]
   Genes: SEED_fig_6666666_289159_peg_2571 or SEED_fig_6666666_289159_peg_6 or (SEED_fig_6666666_289159_peg_2571 and SEED_fig_6666666_289159_peg_2572) or (SEED_fig_6666666_289159_peg_362 and SEED_fig_6666666_289159_peg_6) or (SEED_fig_6666666_289159_peg_5 and SEED_fig_6666666_289159_peg_6)

100. Indole transport via proton symport, reversible (periplasm)
   H+ [periplasm] + Indole [periplasm] <=> H+ [cytosol] + Indole [cytosol]

101. L-lysine transport via ABC system (periplasm), EC 3.6.3.21
   ATP [cytosol] + H2O [cytosol] + L-Lysine [periplasm] => ADP [cytosol] + H+ [cytosol] + L-Lysine [cytosol] + Phosphate [cytosol]
   Genes: SEED_fig_6666666_289159_peg_1406

102. L-lysine transport out via proton antiport (cytoplasm to periplasm)
   L-Lysine [cytosol] + H+ [periplasm] => H+ [cytosol] + L-Lysine [periplasm]
   Genes: SEED_fig_6666666_289159_peg_1093

103. Melibiose transport in via symport (periplasm)
   H+ [periplasm] + Melibiose [periplasm] => H+ [cytosol] + Melibiose [cytosol]

104. Melibiose transport in via antiport (periplasm)
   Melibiose [cytosol] + H+ [periplasm] => H+ [cytosol] + Melibiose [periplasm]
   Genes: SEED_fig_6666666_289159_peg_493

Genes: SEED_fig_6666666_289159_peg_3242, SEED_fig_6666666_289159_peg_2242, SEED_fig_6666666_289159_peg_493, SEED_fig_6666666_289159_peg_2693, SEED_fig_6666666_289159_peg_1226, SEED_fig_6666666_289159_peg_3308, SEED_fig_6666666_289159_peg_2656, SEED_fig_6666666_289159_peg_2658, SEED_fig_6666666_289159_peg_2181, SEED_fig_6666666_289159_peg_2186, SEED_fig_6666666_289159_peg_2220, SEED_fig_6666666_289159_peg_388, SEED_fig_6666666_289159_peg_3262, SEED_fig_6666666_289159_peg_1406, SEED_fig_6666666_289159_peg_3193, SEED_fig_6666666_289159_peg_415, SEED_fig_6666666_289159_peg_268, SEED_fig_6666666_289159_peg_958, SEED_fig_6666666_289159_peg_202, SEED_fig_6666666_289159_peg_44, SEED_fig_6666666_289159_peg_3071, SEED_fig_6666666_289159_peg_2571, SEED_fig_6666666_289159_peg_6, SEED_fig_6666666_289159_peg_2572, SEED_fig_6666666_289159_peg_362, SEED_fig_6666666_289159_peg_5, SEED_fig_6666666_289159_peg_1151, SEED_fig_6666666_289159_peg_2336, SEED_fig_6666666_289159_peg_2349, SEED_fig_6666666_289159_peg_2868, SEED_fig_6666666_289159_peg_2283, SEED_fig_6666666_289159_peg_1093, SEED_fig_6666666_289159_peg_2420, SEED_fig_6666666_289159_peg_1210, SEED_fig_6666666_289159_peg_178, SEED_fig_6666666_289159_peg_2625, SEED_fig_6666666_289159_peg_267, SEED_fig_6666666_289159_peg_3328, SEED_fig_6666666_289159_peg_201, SEED_fig_6666666_289159_peg_203, SEED_fig_6666666_289159_peg_2390, SEED_fig_6666666_289159_peg_429, SEED_fig_6666666_289159_peg_1920